Cyanoamino acid metabolism in Polymorphum gilvum (strain LMG 25793 / CGMCC 1.9160 / SL003B-26A1)
Subsystem of Path2Models BMID000000141269, a genome-scale metabolic model of Polymorphum gilvum (strain LMG 25793 / CGMCC 1.9160 / SL003B-26A1). It holds 6 reactions and 13 genes.
The model assigns no subsystems; reactions are grouped by the KEGG pathway of their KEGG reaction, so a group may be only a fragment of its pathway. Arrows are two-way because the pipeline did not curate directions.

reaction | equation | compartment | EC | gene rule | PMID
MNXR2619_i: 5,10-Methylenetetrahydrofolate:glycine hydroxymethyltransferase | (6R)-5,10-methylenetetrahydrofolate + H2O + glycine <-> L-serine + (6S)-5,6,7,8-tetrahydrofolate | intracellular | 2.1.2.1 | SL003B_0170 or SL003B_1916 or SL003B_3379 or MetaCyc_GJ0L_171_MONOMER or MetaCyc_GJ0L_1942_MONOMER or MetaCyc_GJ0L_1943_MONOMER | -
MNXR41383_i: (5-Glutamyl)-peptide:amino-acid 5-glutamyltransferase | H2O + gamma-Glutamyl-beta-cyanoalanine <-> H(+) + 3-cyano-L-alaninate + L-glutamate | intracellular | 2.3.2.2 | SL003B_0199 or SL003B_0811 | -
MNXR59575_i: gamma-Glutamyl-beta-aminopropiononitrile amidohydrolase | H2O + gamma-glutamyl-beta-aminopropiononitrile <-> β-aminopropionitrile + L-glutamate | intracellular | 2.3.2.2 | SL003B_0199 or SL003B_0811 | -
MNXR2273_i: Formamide amidohydrolase | formamide + H2O <-> NH4(+) + formate | intracellular | 3.5.1.49 | SL003B_1965 or MetaCyc_GJ0L_1993_MONOMER | -
MNXR844_i: L-aspartate:ammonia ligase (AMP-forming) | H(+) + diphosphate(3-) + AMP + L-asparagine zwitterion <-> NH4(+) + ATP + L-aspartate(1-) | intracellular | 6.3.1.1, 6.3.5.4 | SL003B_2638 or MetaCyc_GJ0L_2678_MONOMER | -
MNXR842_i: L-Asparagine amidohydrolase | NH4(+) + L-aspartate(1-) <-> L-asparagine zwitterion + H2O | intracellular | 3.5.1.1, 3.5.1.38, 3.5.5.4 | SL003B_2638 or MetaCyc_GJ0L_3035_MONOMER | -

Genes: SL003B_0170, SL003B_1916, SL003B_3379, MetaCyc_GJ0L_171_MONOMER, MetaCyc_GJ0L_1942_MONOMER, MetaCyc_GJ0L_1943_MONOMER, SL003B_0199, SL003B_0811, SL003B_1965, MetaCyc_GJ0L_1993_MONOMER, SL003B_2638, MetaCyc_GJ0L_2678_MONOMER, MetaCyc_GJ0L_3035_MONOMER